Urea cycle in Bartonella quintana Toulouse
Subsystem of AGORA2 Bartonella quintana Toulouse, a genome-scale metabolic model of Bartonella quintana Toulouse, version 2.01. It holds 6 reactions and 6 genes.

reaction | equation | compartment | EC | gene rule | PMID
N-acetylglutamate synthase | Acetyl-CoA + L-glutamate -> N-acetyl-L-glutamate(2-) + Coenzyme A + proton | cytosol | 2.3.1.1 | 283165.4.218_19_1.peg or 283165.4.218_19_1.peg | -
Acetylornithine deacetylase, reversible | N(2)-acetyl-L-ornithine + Water <-> Acetate + Ornithine | cytosol | 3.5.1.14, 3.5.1.16 | 283165.4.119.peg | -
ornithine carbamoyltransferase | Carbamoyl phosphate + Ornithine <-> L-citrulline + proton + hydrogenphosphate | cytosol | 2.1.3.3 | 283165.4.116_21.peg or 283165.4.117_21.peg | -
Ornithine Decarboxylase | proton + Ornithine -> Carbon dioxide + Putrescine | cytosol | 4.1.1.17 | 283165.6.peg.1187 | -
N-acetyl-g-glutamyl-phosphate reductase | 2-acetamido-5-oxopentanoate + Nicotinamide adenine dinucleotide phosphate + hydrogenphosphate <-> N-acetyl-L-gamma-glutamyl phosphate(3-) + proton + Nicotinamide adenine dinucleotide phosphate - reduced | cytosol | 1.2.1.38 | 283165.4.70.peg | -
L-Glutamate 5-Semialdehyde Dehydratase (Spontaneous) | L-Glutamate 5-semialdehyde -> 1-Pyrroline-5-carboxylate + Water + proton | cytosol | - | - | -